AGORA2 Salmonella enterica subsp enterica serovar Enteritidis str 53 407: genome-scale metabolic model of Salmonella enterica subsp enterica serovar Enteritidis str 53 407 (version 2.01)
AGORA2 reconstructs the metabolism of human-associated microbes: drafts from KBase/ModelSEED refined with the DEMETER pipeline (Heinken et al. 2023, PMID 36658342).

The model has 2328 reactions, 2110 metabolites and 1442 genes. Metabolites by compartment: cytosol 1710, extracellular space 200, periplasm 200.

Subsystems (reactions, genes):
- Transport, periplasmatic: 419, 0
- Exchange/demand reaction: 218, 111
- Glycerophospholipid metabolism: 203, 68
- Fatty acid synthesis: 131, 11
- Nucleotide interconversion: 85, 69
- Arginine and proline metabolism: 46, 71
- Xenobiotics metabolism: 44, 40
- Glycolysis/gluconeogenesis: 38, 62
- Cell wall biosynthesis: 38, 39
- Vitamin B12 metabolism: 36, 30
- Valine, leucine, and isoleucine metabolism: 34, 40
- Pyruvate metabolism: 34, 65
- Reactions with no subsystem: 34, 23
- Pentose phosphate pathway: 32, 54
- Pentose and glucuronate interconversions: 31, 54
- Lipopolysaccharide biosynthesis: 30, 31
- Methionine and cysteine metabolism: 29, 38
- Folate metabolism: 28, 31
- Fructose and mannose metabolism: 28, 58
- Ubiquinone and other terpenoid-quinone biosynthesis: 24, 19
- Citric acid cycle: 23, 38
- Pyrimidine synthesis: 23, 22
- Tyrosine metabolism: 22, 34
- Flavonoid, isoflavonoid, and polyphenol metabolism: 22, 21
- Lysine metabolism: 21, 24
- Glycine, serine, alanine, and threonine metabolism: 21, 40
- Fatty acid oxidation: 21, 21
- Starch and sucrose metabolism: 21, 25
- Phenylalanine metabolism: 20, 33
- Biotin metabolism: 19, 13
- Aminosugar metabolism: 19, 32
- NAD metabolism: 19, 29
- Histidine metabolism: 19, 28
- Terpenoid backbone biosynthesis: 19, 18
- Peptide metabolism: 18, 8
- Purine catabolism: 17, 23
- Propanoate metabolism: 16, 37
- Pyrimidine catabolism: 16, 20
- Tryptophan metabolism: 16, 28
- Miscellaneous: 16, 31
- Vitamin B6 metabolism: 15, 22
- Vitamin B2 metabolism: 15, 17
- Glyoxylate and dicarboxylate metabolism: 14, 34
- Thiamine metabolism: 14, 21
- CoA synthesis: 13, 12
- Glutathione metabolism: 13, 23
- Sulfur metabolism: 13, 21
- Purine synthesis: 13, 14
- Glutamate metabolism: 12, 18
- Alanine and aspartate metabolism: 12, 22
- Galactose metabolism: 12, 20
- Inositol phosphate metabolism: 12, 13
- Butanoate metabolism: 11, 11
- Drug metabolism: 11, 2
- Beta-alanine metabolism: 9, 18
- Ascorbate and aldarate metabolism: 9, 16
- Aminobenzoate degradation: 9, 11
- Heme synthesis: 9, 11
- Urea cycle: 8, 20
- Sphingolipid metabolism: 8, 7
- Others: 8, 11
- N-glycan degradation: 7, 8
- Plant polysaccharide degradation: 6, 4
- Nucleotide sugar metabolism: 6, 16
- Unassigned: 6, 15
- Methane metabolism: 5, 5
- Cholesterol metabolism: 5, 7
- O-glycan degradation: 5, 4
- Nucleotide salvage pathway: 4, 6
- Phenylpropanoid biosynthesis: 4, 2
- Steroid metabolism: 4, 6
- Squalene and cholesterol synthesis: 4, 7
- Geraniol degradation: 4, 9
- Nitrogen metabolism: 4, 4
- Vitamin A metabolism: 4, 10
- Zeatin biosynthesis: 3, 3
- Fluorobenzoate degradation: 3, 1
- Tetrahydrobiopterin metabolism: 3, 2
- Primary amine metabolism: 3, 3
- Bile acid metabolism: 3, 2
- Fatty acid biosynthesis: 3, 2
- Taurine and hypotaurine metabolism: 3, 7
- Selenoamino acid metabolism: 3, 4
- ROS detoxification: 3, 10
- Toluene degradation: 2, 3
- Atrazine degradation: 2, 2
- Benzoate degradation: 2, 2
- Oxidative phosphorylation: 2, 4
- Biosynthesis of siderophore group nonribosomal peptides: 2, 3
- Nicotine degradation: 2, 2
- tRNA Charging: 2, 3
- Xylene degradation: 2, 1
- Histone phosphorylation: 2, 5
- Limonene and pinene degradation: 2, 3
- Naphthalene degradation: 2, 2
- CoA catabolism: 2, 3
- Carbon fixation pathways in prokaryotes: 1, 4
- alpha-Linolenic acid metabolism: 1, 1
- Glycine, serine and threonine metabolism: 1, 1
- Phosphonate and phosphinate metabolism: 1, 1
- Transport, extracellular: 1, 0
- C5-branched dibasic acid metabolism: 1, 2
- Inorganic ion metabolism: 1, 1
- Arachidonic acid metabolism: 1, 2
- Alkaloid synthesis: 1, 1
- Chloroalkane and chloroalkene degradation: 1, 1
- D-Arginine and D-ornithine metabolism: 1, 2
- Oxalate metabolism: 1, 1
- Cyanoamino acid metabolism: 1, 5
- Aminophosphonate metabolism: 1, 2
- Lipoate metabolism: 1, 2
- Phosphatidylinositol phosphate metabolism: 1, 1
- Carbon fixation in photosynthetic organisms: 1, 1
- Isoquinoline alkaloid biosynthesis: 1, 1
- Bile acid synthesis: 1, 6